Cardiolipin Biosynthesis CL(18:4(6Z,9Z,12Z,15Z)/20:4(5Z,8Z,11Z,14Z)/22:5(7Z,10Z,13Z,16Z,19Z)/18:2(9Z,12Z)) (SMP0298303)

Organism: Mus musculus
Category: Metabolite Pathway / Metabolic

Summary
Cardiolipin (CL) is an important component of the inner mitochondrial membrane where it constitutes about 20% of the total lipid composition. It is essential for the optimal function of numerous enzymes that are involved in mitochondrial energy metabolism (Wikipedia). Cardiolipin biosynthesis occurs mainly in the mitochondria, but there also exists an alternative synthesis route for CDP-diacylglycerol that takes place in the endoplasmic reticulum. This second route may supplement this pathway. All membrane-localized enzymes are coloured dark green in the image. First, dihydroxyacetone phosphate (or glycerone phosphate) from glycolysis is used by the cytosolic enzyme glycerol-3-phosphate dehydrogenase [NAD(+)] to synthesize sn-glycerol 3-phosphate. Second, the mitochondrial outer membrane enzyme glycerol-3-phosphate acyltransferase esterifies an acyl-group to the sn-1 position of sn-glycerol 3-phosphate to form 1-acyl-sn-glycerol 3-phosphate (lysophosphatidic acid or LPA). Third, the enzyme 1-acyl-sn-glycerol-3-phosphate acyltransferase converts LPA into phosphatidic acid (PA or 1,2-diacyl-sn-glycerol 3-phosphate) by esterifying an acyl-group to the sn-2 position of the glycerol backbone. PA is then transferred to the inner mitochondrial membrane to continue cardiolipin synthesis. Fourth, magnesium-dependent phosphatidate cytidylyltransferase catalyzes the conversion of PA into CDP-diacylglycerol. Fifth, CDP-diacylglycerol--glycerol-3-phosphate 3-phosphatidyltransferase synthesizes phosphatidylglycerophosphate (PGP). Sixth, phosphatidylglycerophosphatase and protein-tyrosine phosphatase dephosphorylates PGP to form phosphatidylglycerol (PG). Last, cardiolipin synthase catalyzes the synthesis of cardiolipin by transferring a phosphatidyl group from a second CDP-diacylglycerol to PG. It requires a divalent metal cation cofactor.

Reactions among these elements
1. Dihydroxyacetone phosphate + NADH => Glycerol 3-phosphate + NAD; catalyst: Glycerol-3-phosphate dehydrogenase [NAD(+)], cytoplasmic (Gpd1)
2. Stearidonoyl-CoA + Glycerol 3-phosphate => Coenzyme A + LysoPA(18:4(6Z,9Z,12Z,15Z)/0:0); catalyst: Glycerol-3-phosphate acyltransferase (Gpam)
3. LysoPA(18:4(6Z,9Z,12Z,15Z)/0:0) + Arachidonyl-CoA => Coenzyme A + PA(18:4(6Z,9Z,12Z,15Z)/20:4(5Z,8Z,11Z,14Z)); catalyst: 1-Acyl-sn-glycerol-3-phosphate acyltransferase epsilon

Proteins
Glycerol-3-phosphate dehydrogenase [NAD(+)], cytoplasmic (Gpd1, P13707); Glycerol-3-phosphate dehydrogenase [NAD(+)], cytoplasmic (Gpd1, Q5DTS5); 1-Acyl-sn-glycerol-3-phosphate acyltransferase epsilon (Agpat5, Q9D1E8); 1-acyl-sn-glycerol-3-phosphate acyltransferase epsilon (Agpat5, Q8CGN6); Phosphatidate cytidylyltransferase 2 (Cds2, Q99L43); Phosphatidate cytidylyltransferase 2 (Cds2, Q6NSU1); CDP-diacylglycerol--glycerol-3-phosphate 3-phosphatidyltransferase, mitochondrial (Pgs1, Q8BHF7); CDP-diacylglycerol--glycerol-3-phosphate 3-phosphatidyltransferase, mitochondrial (Pgs1, Q8R4R7); Phosphatidylglycerophosphatase and protein-tyrosine phosphatase 1 (Ptpmt1, Q66GT5); Phosphatidylglycerophosphatase and protein-tyrosine phosphatase 1 (Ptpmt1, Q9D622); Glycerol-3-phosphate acyltransferase; Cardiolipin synthase

Genes in the diagram
Gpam, Crls1

Metabolites
Arachidonyl-CoA; CDP-DG(22:5(7Z,10Z,13Z,16Z,19Z)/18:2(9Z,12Z)); Coenzyme A; Cytidine monophosphate; Cytidine triphosphate; Dihydroxyacetone phosphate; Glycerol 3-phosphate; Hydrogen Ion; LysoPA(18:4(6Z,9Z,12Z,15Z)/0:0); NAD; NADH; PA(18:4(6Z,9Z,12Z,15Z)/20:4(5Z,8Z,11Z,14Z)); PG(16:0/16:0); Phosphate; Pyrophosphate; Stearidonoyl-CoA; Water

References
PMID 3027100, PMID 3755721, PMID 3015943, PMID 1721057, PMID 16682971, PMID 16141072